beta-alanine biosynthesis II in an organism or community that the file does not name
Subsystem of Soybean_GSMM (LucianaMartins26/DielModels), a genome-scale metabolic model of an organism or community that the file does not name. It holds 5 reactions.
The model file names no subsystems; reactions are grouped by the subsystem or pathway that their identifiers have in BiGG, VMH, KEGG or MetaCyc, so a group may be only a fragment of its pathway.

reaction | equation | compartment | EC | gene rule | PMID
3-hydroxypropanoate:NAD+ oxidoreductase | Hydracrylic acid + NAD → malonate semialdehyde + NADH + H+ | cytosol | - | - | -
Propanoate:CoA ligase (AMP-forming) | ATP + CoA + propanoate → AMP + diphosphate + propanoyl-CoA | cytosol | - | - | -
3-Hydroxypropionyl-CoA hydro-lyase | acryloyl-CoA + H2O → 3-hydroxypropanoyl-CoA | mitochondrion | - | - | -
rxn02261 | 3-hydroxypropanoyl-CoA + H2O → Hydracrylic acid + CoA + H+ | mitochondrion | - | - | -
3-hydroxypropanoate:NAD+ oxidoreductase | Hydracrylic acid + NAD+ → malonate semialdehyde + NADH + H+ | mitochondrion | - | - | -